Lactobacillus johnsonii strain LJ0 (Tjmoutinho/Lactobacillus): Anthocyanin biosynthesis
Organism: Lactobacillus johnsonii
6 reactions and 1 gene.
The model file names no subsystems; reactions are grouped by the subsystem or pathway that their identifiers have in BiGG, VMH, KEGG or MetaCyc, so a group may be only a fragment of its pathway.

1. hydroxycinnamoyl-CoA:anthocyanidin 3,5-diglucoside 5-O-glucoside-6'''-O-hydroxycinnamoyltransferase (rxn07670_c), EC 2.3.1.153
   4-Coumaroyl-CoA + Pelargonin <-> CoA + Pelargonidin 3-O-beta-D-glucoside 5-O-(6-coumaroyl-beta-D-glucoside)  (cytosol)
   Genes: 33959_._304_._peg_._265

2. hydroxycinnamoyl-CoA:anthocyanidin 3,5-diglucoside 5-O-glucoside-6'''-O-hydroxycinnamoyltransferase (rxn07721_c), EC 2.3.1.153
   Caffeoyl-CoA + Cyanin <-> CoA + Cyanidin 3-glucoside 5-caffeoylglucoside  (cytosol)
   Genes: 33959_._304_._peg_._265

3. hydroxycinnamoyl-CoA:anthocyanidin 3,5-diglucoside 5-O-glucoside-6'''-O-hydroxycinnamoyltransferase (rxn07734_c), EC 2.3.1.153
   Caffeoyl-CoA + Delphin <-> CoA + Delphinidin 3-glucoside 5-caffoyl-glucoside  (cytosol)
   Genes: 33959_._304_._peg_._265

4. hydroxycinnamoyl-CoA:anthocyanidin 3,5-diglucoside 5-O-glucoside-6'''-O-hydroxycinnamoyltransferase (rxn07673_c), EC 2.3.1.153
   4-Coumaroyl-CoA + Delphin <-> CoA + Delphinidin 3-O-beta-D-glucoside 5-O-(6-coumaroyl-beta-D-glucoside)  (cytosol)
   Genes: 33959_._304_._peg_._265

5. hydroxycinnamoyl-CoA:anthocyanidin 3,5-diglucoside 5-O-glucoside-6'''-O-hydroxycinnamoyltransferase (rxn07720_c), EC 2.3.1.153
   Caffeoyl-CoA + Pelargonin <-> CoA + Pelargonidin 3-glucoside 5-caffeoylglucoside  (cytosol)
   Genes: 33959_._304_._peg_._265

6. hydroxycinnamoyl-CoA:anthocyanidin 3,5-diglucoside 5-O-glucoside-6'''-O-hydroxycinnamoyltransferase (rxn07672_c), EC 2.3.1.153
   4-Coumaroyl-CoA + Cyanin <-> CoA + Cyanidin 3-O-beta-D-glucoside 5-O-(6-coumaroyl-beta-D-glucoside)  (cytosol)
   Genes: 33959_._304_._peg_._265